Glycerophospholipid metabolism in Staphylococcus aureus M0622 (part 2 of 2)
Subsystem of AGORA2 Staphylococcus aureus M0622, a genome-scale metabolic model of Staphylococcus aureus M0622, version 2.01. It holds 160 reactions and 22 genes.

- CDP-1,2-diisotetradecanoylglycerol (12-methyl-tridecanoyl, iso-C14) + Glycerol 3-phosphate => CMP + H+ + Phosphatidylglycerophosphate (12-methyltridecanoyl, iso-C14) in the cytosol. isotetradecanoyl-CDPdiacylglycerolsn-glycerol-3-phosphate 3-phosphatidyltransferase (EC 2.7.8.5), encoded by U33_RS09890.
- Glycerol 3-phosphate + H+ + fa3coa,Iso-C15:0 CoA Isopentadecanoyl-CoA => 1-isopentadecanoyl-sn-glycerol 3-phosphate (13-methyl-tetradecanoyl, iso-C15) + CoA in the cytosol. isopentadecanoyl-glycerol-3-phosphate O-acyltransferase (EC 2.3.1.15), encoded by U33_RS10240 and U33_RS09615.
- 1-isopentadecanoyl-sn-glycerol 3-phosphate (13-methyl-tetradecanoyl, iso-C15) + fa3coa,Iso-C15:0 CoA Isopentadecanoyl-CoA => CoA + H+ + 1,2-diisopentadecanoyl-sn-glycerol 3-phosphate (13-methyl-tetradecanoyl, iso-C15) in the cytosol. isopentadecanoyl-1-acylglycerol-3-phosphate O-acyltransferase (EC 2.3.1.51), encoded by U33_RS12050.
- CTP + H+ + 1,2-diisopentadecanoyl-sn-glycerol 3-phosphate (13-methyl-tetradecanoyl, iso-C15) => CDP-1,2-diisopentadecanoylglycerol (13-methyl-tetradecanoyl, iso-C15) + Diphosphate in the cytosol. isopentadecanoyl-phosphatidate cytidylyltransferase (EC 2.7.7.41), encoded by U33_RS09780.
- CDP-1,2-diisopentadecanoylglycerol (13-methyl-tetradecanoyl, iso-C15) + Glycerol 3-phosphate => CMP + H+ + Phosphatidylglycerophosphate (13-methyltetradecanoyl, iso-C15) in the cytosol. isopentadecanoyl-CDPdiacylglycerolsn-glycerol-3-phosphate 3-phosphatidyltransferase (EC 2.7.8.5), encoded by U33_RS09890.
- Glycerol 3-phosphate + H+ + fa6coa,Iso-C16:0 CoA Isohexadecanoyl-CoA => 1-isohexadecanoyl-sn-glycerol 3-phosphate (14-methyl-pentadecanoyl, iso-C16) + CoA in the cytosol. isohexadecanoyl-glycerol-3-phosphate O-acyltransferase (EC 2.3.1.15), encoded by U33_RS10240 and U33_RS09615.
- 1-isohexadecanoyl-sn-glycerol 3-phosphate (14-methyl-pentadecanoyl, iso-C16) + fa6coa,Iso-C16:0 CoA Isohexadecanoyl-CoA => CoA + H+ + 1,2-diisohexadecanoyl-sn-glycerol 3-phosphate (14-methyl-pentadecanoyl, iso-C16) in the cytosol. isohexadecanoyl-1-acylglycerol-3-phosphate O-acyltransferase (EC 2.3.1.51), encoded by U33_RS12050.
- CTP + H+ + 1,2-diisohexadecanoyl-sn-glycerol 3-phosphate (14-methyl-pentadecanoyl, iso-C16) => CDP-1,2-diisohexadecanoylglycerol (14-methyl-pentadecanoyl, iso-C16) + Diphosphate in the cytosol. isohexadecanoyl-phosphatidate cytidylyltransferase (EC 2.7.7.41), encoded by U33_RS09780.
- CDP-1,2-diisohexadecanoylglycerol (14-methyl-pentadecanoyl, iso-C16) + Glycerol 3-phosphate => CMP + H+ + Phosphatidylglycerophosphate (14-methylpentadecanoyl, iso-C16) in the cytosol. isohexadecanoyl-CDPdiacylglycerolsn-glycerol-3-phosphate 3-phosphatidyltransferase (EC 2.7.8.5), encoded by U33_RS09890.
- Glycerol 3-phosphate + fa11coa, Iso-C17:0 CoA Isoheptadecanoyl-CoA => 1-isoheptadecanoyl-sn-glycerol 3-phosphate (15-methyl-hexadecanoyl, iso-C17) + CoA in the cytosol. isoheptadecanoyl-glycerol-3-phosphate O-acyltransferase (EC 2.3.1.15), encoded by U33_RS10240 and U33_RS09615.
- 1-isoheptadecanoyl-sn-glycerol 3-phosphate (15-methyl-hexadecanoyl, iso-C17) + fa11coa, Iso-C17:0 CoA Isoheptadecanoyl-CoA => CoA + 1,2-diisoheptadecanoyl-sn-glycerol 3-phosphate (15-methyl-hexadecanoyl, iso-C17) in the cytosol. isoheptadecanoyl-1-acylglycerol-3-phosphate O-acyltransferase (EC 2.3.1.51), encoded by U33_RS12050.
- CTP + H+ + 1,2-diisoheptadecanoyl-sn-glycerol 3-phosphate (15-methyl-hexadecanoyl, iso-C17) => CDP-1,2-diisoheptadecanoylglycerol (15-methyl-hexadecanoyl, iso-C17) + Diphosphate in the cytosol. isoheptadecanoyl-phosphatidate cytidylyltransferase (EC 2.7.7.41), encoded by U33_RS09780.
- CDP-1,2-diisoheptadecanoylglycerol (15-methyl-hexadecanoyl, iso-C17) + Glycerol 3-phosphate => CMP + H+ + Phosphatidylglycerophosphate (15-methyl-hexadecanoyl, iso-C17) in the cytosol. isoheptadecanoyl-CDPdiacylglycerolsn-glycerol-3-phosphate 3-phosphatidyltransferase (EC 2.7.8.5), encoded by U33_RS09890.
- H2O + Phosphatidylglycerophosphate (15-methyl-hexadecanoyl, iso-C17) => Phosphatidylglycerol (15-methyl-hexadecanoyl, iso-C17) + phosphate in the cytosol. isoheptadecanoyl-Phosphatidylglycerophosphate phosphohydrolase (EC 3.1.3.27), no gene assigned.
- CDP-1,2-diisoheptadecanoylglycerol (15-methyl-hexadecanoyl, iso-C17) + L-serine => CMP + H+ + Phosphatidylserine (15-methyl-hexadecanoyl, iso-C17) in the cytosol. isoheptadecanoyl-CDPdiacylglycerol-serine O-phosphatidyltransferase (EC 2.7.8.8), no gene assigned.
- H+ + Phosphatidylserine (15-methyl-hexadecanoyl, iso-C17) => CO2 + Phosphatidylethanolamine (15-methyl-hexadecanoyl, iso-C17) in the cytosol. isoheptadecanoyl-phosphatidylserine decarboxylase (EC 4.1.1.65), no gene assigned.
- H2O + 1,2-diisoheptadecanoyl-sn-glycerol 3-phosphate (15-methyl-hexadecanoyl, iso-C17) => 1,2-Diisoheptadecanoyl-sn-glycerol + phosphate in the cytosol. isoheptadecanoyl-phosphatidic acid phosphatase (EC 3.1.3.4), no gene assigned.
- 1,2-Diisoheptadecanoyl-sn-glycerol + ATP => ADP + H+ + 1,2-diisoheptadecanoyl-sn-glycerol 3-phosphate (15-methyl-hexadecanoyl, iso-C17) in the cytosol. isoheptadecanoyl-Diacylglycerol kinase (EC 2.7.1.107), encoded by U33_RS11290.
- CTP + Glycerol 3-phosphate + H+ => CDPglycerol + Diphosphate in the cytosol. glycerol-3-phosphate cytidylyltransferase (EC 2.7.7.39), encoded by U33_RS06880.
- Glycerol 3-phosphate + NAD+ <=> Dihydroxyacetone phosphate + H+ + NADH in the cytosol. Glycerol-3-Phosphate Dehydrogenase (NAD) (EC 1.1.1.94), encoded by U33_RS10820.
- Dihydroxyacetone phosphate + H2O => glycerone + phosphate in the cytosol. Alkaline Phosphatase (EC 3.1.3.1), encoded by U33_RS16835.
- Glycerol 3-phosphate + NADP+ => Dihydroxyacetone phosphate + H+ + NADPH in the cytosol. glycerol-3-phosphate dehydrogenase (NADP) (EC 1.1.1.94), encoded by U33_RS10820.
- Glycerol 3-phosphate + Ubiquinone-8 => Dihydroxyacetone phosphate + Ubiquinol-8 in the cytosol. glycerol-3-phosphate dehydrogenase (ubiquinone-8) (EC 1.1.99.5), encoded by U33_RS09975.
- Glycerol 3-phosphate + Menaquinone 8 => Dihydroxyacetone phosphate + Menaquinol 8 in the cytosol. glycerol-3-phosphate dehydrogenase (menaquinone-8) (EC 1.1.99.5), encoded by U33_RS09975.
- 2-Demethylmenaquinone 8 + Glycerol 3-phosphate => 2-Demethylmenaquinol 8 + Dihydroxyacetone phosphate in the cytosol. glycerol-3-phosphate dehydrogenase (demethylmenaquinone-8) (EC 1.1.99.5), encoded by U33_RS09975.
- FAD + Glycerol 3-phosphate => Dihydroxyacetone phosphate + FADH2 in the cytosol. glycerol 3 phosphate dehydrogenase FAD irreversible, encoded by U33_RS09975.
- CDP-1,2-dioctadecanoylglycerol + L-serine => CMP + H+ + phosphatidylserine (dioctadecanoyl, n-C18:0) in the cytosol. Phosphatidylserine syntase (n-C18:0) (EC 2.7.8.8), no gene assigned.
- H+ + phosphatidylserine (dioctadecanoyl, n-C18:0) => CO2 + phosphatidylethanolamine (dioctadecanoyl, n-C18:0) in the cytosol. Phosphatidylserine decarboxylase (n-C18:0) (EC 4.1.1.65), no gene assigned.
- 1,2-Dianteisopentadecanoyl-sn-glycerol + UDPglucose <=> H+ + Monoglucosyl-1,2 dianteisopentadecanoylglycerol + UDP in the cytosol. anteisopentadecanoyl-UDP-glucosyltransferase (monoglucosyl), encoded by U33_RS08575.
- Monoglucosyl-1,2 dianteisopentadecanoylglycerol + UDPglucose <=> Diglucosyl-1,2 dianteisopentadecanoylglycerol + H+ + UDP in the cytosol. anteisopentadecanoyl-UDP-glucosyltransferase (diglucosyl), encoded by U33_RS08575.
- ATP + CoA + Pimelate => AMP + Pimeloyl-CoA + Diphosphate in the cytosol. 6-carboxyhexanoate-CoA ligase (EC 6.2.1.14), no gene assigned.
- 1,2-Diacyl-sn-glycerol (didodecanoyl, n-C12:0) + ATP => ADP + H+ + 1,2-didodecanoyl-sn-glycerol 3-phosphate in the cytosol. diacylglycerol kinase (n-C12:0) (EC 2.7.1.107), encoded by U33_RS11290.
- 1,2-Diacyl-sn-glycerol (ditetradecanoyl, n-C14:0) + ATP => ADP + H+ + 1,2-ditetradecanoyl-sn-glycerol 3-phosphate in the cytosol. diacylglycerol kinase (n-C14:0) (EC 2.7.1.107), encoded by U33_RS11290.
- 1,2-Diacyl-sn-glycerol (ditetradec-7-enoyl, n-C14:1) + ATP => ADP + H+ + 1,2-ditetradec-7-enoyl-sn-glycerol 3-phosphate in the cytosol. diacylglycerol kinase (n-C14:1) (EC 2.7.1.107), encoded by U33_RS11290.
- 1,2-Diacyl-sn-glycerol (dihexadecanoyl, n-C16:0) + ATP => ADP + H+ + 1,2-dihexadecanoyl-sn-glycerol 3-phosphate in the cytosol. diacylglycerol kinase (n-C16:0) (EC 2.7.1.107), encoded by U33_RS11290.
- 1,2-Diacyl-sn-glycerol (dihexadec-9-enoyl, n-C16:1) + ATP => ADP + H+ + 1,2-dihexadec-9-enoyl-sn-glycerol 3-phosphate in the cytosol. diacylglycerol kinase (n-C16:1) (EC 2.7.1.107), encoded by U33_RS11290.
- 1,2-Diacyl-sn-glycerol (dioctadec-11-enoyl, n-C18:1) + ATP => ADP + H+ + 1,2-dioctadec-11-enoyl-sn-glycerol 3-phosphate in the cytosol. diacylglycerol kinase (n-C18:1) (EC 2.7.1.107), encoded by U33_RS11290.
- sn-Glycero-3-phosphocholine + H2O => Choline + Glycerol 3-phosphate + H+ in the cytosol. Glycerophosphodiester Phosphodiesterase (Glycerophosphocholine) (EC 3.1.4.2, 3.1.4.46), encoded by (U33_RS17405 or U33_RS09075) or (U33_RS12020 or U33_RS04905 or U33_RS08295).
- 1,2-Dianteisopentadecanoyl-sn-glycerol + ATP => ADP + H+ + 1,2-dianteisopentadecanoyl-sn-glycerol 3-phosphate (12-methyl-tetradecanoyl, anteiso-C15) in the cytosol. anteisopentadecanoyl-Diacylglycerol kinase (EC 2.7.1.107), encoded by U33_RS11290.
- 1,2-Diisohexadecanoyl-sn-glycerol + ATP => ADP + H+ + 1,2-diisohexadecanoyl-sn-glycerol 3-phosphate (14-methyl-pentadecanoyl, iso-C16) in the cytosol. isohexadecanoyl-Diacylglycerol kinase (EC 2.7.1.107), encoded by U33_RS11290.
- 1,2-Diisopentadecanoyl-sn-glycerol + ATP => ADP + H+ + 1,2-diisopentadecanoyl-sn-glycerol 3-phosphate (13-methyl-tetradecanoyl, iso-C15) in the cytosol. isopentadecanoyl-Diacylglycerol kinase (EC 2.7.1.107), encoded by U33_RS11290.
- 1,2-Diisotetradecanoyl-sn-glycerol + ATP => ADP + H+ + 1,2-diisotetradecanoyl-sn-glycerol 3-phosphate (12-methyl-tridecanoyl, iso-C14) in the cytosol. isotetradecanoyl-Diacylglycerol kinase (EC 2.7.1.107), encoded by U33_RS11290.
- 1-Acyl-sn-glycero-3-phosphoethanolamine (n-C12:0) + H2O => laurate + sn-Glycero-3-phosphoethanolamine + H+ in the cytosol. Lysophospholipase L1 (2-acylglycerophosphoethanolamine, n-C12:0) (EC 3.1.1.5), encoded by U33_RS09980 or U33_RS12230.
- sn-Glycero-3-phosphoethanolamine + H2O => Ethanolamine + Glycerol 3-phosphate + H+ in the cytosol. Glycerophosphodiester phosphodiesterase (Glycerophosphoethanolamine) (EC 3.1.4.46), encoded by (U33_RS17405 or U33_RS09075) or (U33_RS08295 or U33_RS12020 or U33_RS04905).
- 1-Acyl-sn-glycero-3-phosphoethanolamine (n-C14:0) + H2O => sn-Glycero-3-phosphoethanolamine + H+ + tetradecanoate (n-C14:0) in the cytosol. Lysophospholipase L1 (2-acylglycerophosphoethanolamine, n-C14:0) (EC 3.1.1.5), encoded by U33_RS09980 or U33_RS12230.
- 1-Acyl-sn-glycero-3-phosphoethanolamine (n-C14:1) + H2O => sn-Glycero-3-phosphoethanolamine + H+ + tetradecenoate (n-C14:1) in the cytosol. Lysophospholipase L1 (2-acylglycerophosphoethanolamine, n-C14:1) (EC 3.1.1.5), encoded by U33_RS09980 or U33_RS12230.
- 1-Acyl-sn-glycero-3-phosphoethanolamine (n-C16:0) + H2O => sn-Glycero-3-phosphoethanolamine + H+ + Hexadecanoate (n-C16:0) in the cytosol. Lysophospholipase L1 (2-acylglycerophosphoethanolamine, n-C16:0) (EC 3.1.1.5), encoded by U33_RS12230 or U33_RS09980.
- 1-Acyl-sn-glycero-3-phosphoethanolamine (n-C16:1) + H2O => sn-Glycero-3-phosphoethanolamine + H+ + Hexadecenoate (n-C16:1) in the cytosol. Lysophospholipase L1 (2-acylglycerophosphoethanolamine, n-C16:1) (EC 3.1.1.5), encoded by U33_RS09980 or U33_RS12230.
- 1-Acyl-sn-glycero-3-phosphoethanolamine (n-C18:0) + H2O => sn-Glycero-3-phosphoethanolamine + H+ + octadecanoate (n-C18:0) in the cytosol. Lysophospholipase L1 (2-acylglycerophosphoethanolamine, n-C18:0) (EC 3.1.1.5), encoded by U33_RS09980 or U33_RS12230.
- 1-Acyl-sn-glycero-3-phosphoethanolamine (n-C18:1) + H2O => sn-Glycero-3-phosphoethanolamine + H+ + octadecenoate (n-C18:1) in the cytosol. Lysophospholipase L1 (2-acylglycerophosphoethanolamine, n-C18:1) (EC 3.1.1.5), encoded by U33_RS12230 or U33_RS09980.
- 1-Acyl-sn-glycero-3-phosphoglycerol (n-C12:0) + H2O => laurate + Glycerophosphoglycerol + H+ in the cytosol. Lysophospholipase L1 (2-acylglycerophosphoglycerol, n-C12:0) (EC 3.1.1.5), encoded by U33_RS09980 or U33_RS12230.
- Glycerophosphoglycerol + H2O => Glycerol 3-phosphate + Glycerol + H+ in the cytosol. Glycerophosphodiester phosphodiesterase (Glycerophosphoglycerol) (EC 3.1.4.46), encoded by (U33_RS09075 or U33_RS17405) or (U33_RS04905 or U33_RS12020 or U33_RS08295).
- 1-Acyl-sn-glycero-3-phosphoglycerol (n-C14:0) + H2O => Glycerophosphoglycerol + H+ + tetradecanoate (n-C14:0) in the cytosol. Lysophospholipase L1 (2-acylglycerophosphoglycerol, n-C14:0) (EC 3.1.1.5), encoded by U33_RS09980 or U33_RS12230.
- 1-Acyl-sn-glycero-3-phosphoglycerol (n-C14:1) + H2O => Glycerophosphoglycerol + H+ + tetradecenoate (n-C14:1) in the cytosol. Lysophospholipase L1 (2-acylglycerophosphoglycerol, n-C14:1) (EC 3.1.1.5), encoded by U33_RS12230 or U33_RS09980.
- 1-Acyl-sn-glycero-3-phosphoglycerol (n-C16:0) + H2O => Glycerophosphoglycerol + H+ + Hexadecanoate (n-C16:0) in the cytosol. Lysophospholipase L1 (2-acylglycerophosphoglycerol, n-C16:0) (EC 3.1.1.5), encoded by U33_RS12230 or U33_RS09980.
- 1-Acyl-sn-glycero-3-phosphoglycerol (n-C16:1) + H2O => Glycerophosphoglycerol + H+ + Hexadecenoate (n-C16:1) in the cytosol. Lysophospholipase L1 (2-acylglycerophosphoglycerol, n-C16:1) (EC 3.1.1.5), encoded by U33_RS12230 or U33_RS09980.
- 1-Acyl-sn-glycero-3-phosphoglycerol (n-C18:0) + H2O => Glycerophosphoglycerol + H+ + octadecanoate (n-C18:0) in the cytosol. Lysophospholipase L1 (2-acylglycerophosphoglycerol, n-C18:0) (EC 3.1.1.5), encoded by U33_RS09980 or U33_RS12230.
- 1-Acyl-sn-glycero-3-phosphoglycerol (n-C18:1) + H2O => Glycerophosphoglycerol + H+ + octadecenoate (n-C18:1) in the cytosol. Lysophospholipase L1 (2-acylglycerophosphoglycerol, n-C18:1) (EC 3.1.1.5), encoded by U33_RS09980 or U33_RS12230.
- 2-dodecanoyl-sn-glycerol 3-phosphate + H2O => laurate + Glycerol 3-phosphate + 2 H+ in the cytosol. Lysophospholipase L2 (2-acylglycerophosphotidate, n-C12:0) (EC 3.1.1.5), encoded by U33_RS09980 or U33_RS12230.
- 2-tetradecanoyl-sn-glycerol 3-phosphate + H2O => Glycerol 3-phosphate + 2 H+ + tetradecanoate (n-C14:0) in the cytosol. Lysophospholipase L2 (2-acylglycerophosphotidate, n-C14:0) (EC 3.1.1.5), encoded by U33_RS12230 or U33_RS09980.
- 2-tetradec-7-enoyl-sn-glycerol 3-phosphate + H2O => Glycerol 3-phosphate + 2 H+ + tetradecenoate (n-C14:1) in the cytosol. Lysophospholipase L2 (2-acylglycerophosphotidate, n-C14:1) (EC 3.1.1.5), encoded by U33_RS09980 or U33_RS12230.
- 2-hexadecanoyl-sn-glycerol 3-phosphate + H2O => Glycerol 3-phosphate + 2 H+ + Hexadecanoate (n-C16:0) in the cytosol. Lysophospholipase L2 (2-acylglycerophosphotidate, n-C16:0) (EC 3.1.1.5), encoded by U33_RS12230 or U33_RS09980.
- 2-hexadec-9-enoyl-sn-glycerol 3-phosphate + H2O => Glycerol 3-phosphate + 2 H+ + Hexadecenoate (n-C16:1) in the cytosol. Lysophospholipase L2 (2-acylglycerophosphotidate, n-C16:1) (EC 3.1.1.5), encoded by U33_RS09980 or U33_RS12230.
- 2-octadecanoyl-sn-glycerol 3-phosphate + H2O => Glycerol 3-phosphate + 2 H+ + octadecanoate (n-C18:0) in the cytosol. Lysophospholipase L2 (2-acylglycerophosphotidate, n-C18:0) (EC 3.1.1.5), encoded by U33_RS12230 or U33_RS09980.
- 2-octadec-11-enoyl-sn-glycerol 3-phosphate + H2O => Glycerol 3-phosphate + 2 H+ + octadecenoate (n-C18:1) in the cytosol. Lysophospholipase L2 (2-acylglycerophosphotidate, n-C18:1) (EC 3.1.1.5), encoded by U33_RS12230 or U33_RS09980.
- 2-Acyl-sn-glycero-3-phosphoethanolamine (n-C12:0) + H2O => laurate + sn-Glycero-3-phosphoethanolamine + H+ in the cytosol. Lysophospholipase L2 (2-acylglycerophosphoethanolamine, n-C12:0) (EC 3.1.1.5), encoded by U33_RS09980 or U33_RS12230.
- 2-Acyl-sn-glycero-3-phosphoethanolamine (n-C14:0) + H2O => sn-Glycero-3-phosphoethanolamine + H+ + tetradecanoate (n-C14:0) in the cytosol. Lysophospholipase L2 (2-acylglycerophosphoethanolamine, n-C14:0) (EC 3.1.1.5), encoded by U33_RS09980 or U33_RS12230.
- 2-Acyl-sn-glycero-3-phosphoethanolamine (n-C14:1) + H2O => sn-Glycero-3-phosphoethanolamine + H+ + tetradecenoate (n-C14:1) in the cytosol. Lysophospholipase L2 (2-acylglycerophosphoethanolamine, n-C14:1) (EC 3.1.1.5), encoded by U33_RS09980 or U33_RS12230.
- 2-Acyl-sn-glycero-3-phosphoethanolamine (n-C16:0) + H2O => sn-Glycero-3-phosphoethanolamine + H+ + Hexadecanoate (n-C16:0) in the cytosol. Lysophospholipase L2 (2-acylglycerophosphoethanolamine, n-C16:0) (EC 3.1.1.5), encoded by U33_RS12230 or U33_RS09980.
- 2-Acyl-sn-glycero-3-phosphoethanolamine (n-C16:1) + H2O => sn-Glycero-3-phosphoethanolamine + H+ + Hexadecenoate (n-C16:1) in the cytosol. Lysophospholipase L2 (2-acylglycerophosphoethanolamine, n-C16:1) (EC 3.1.1.5), encoded by U33_RS09980 or U33_RS12230.
- 2-Acyl-sn-glycero-3-phosphoethanolamine (n-C18:0) + H2O => sn-Glycero-3-phosphoethanolamine + H+ + octadecanoate (n-C18:0) in the cytosol. Lysophospholipase L2 (2-acylglycerophosphoethanolamine, n-C18:0) (EC 3.1.1.5), encoded by U33_RS09980 or U33_RS12230.
- 2-Acyl-sn-glycero-3-phosphoethanolamine (n-C18:1) + H2O => sn-Glycero-3-phosphoethanolamine + H+ + octadecenoate (n-C18:1) in the cytosol. Lysophospholipase L2 (2-acylglycerophosphoethanolamine, n-C18:1) (EC 3.1.1.5), encoded by U33_RS09980 or U33_RS12230.
- 2-Acyl-sn-glycero-3-phosphoglycerol (n-C12:0) + H2O => laurate + Glycerophosphoglycerol + H+ in the cytosol. Lysophospholipase L2 (2-acylglycerophosphoglycerol, n-C12:0) (EC 3.1.1.5), encoded by U33_RS09980 or U33_RS12230.
- 2-Acyl-sn-glycero-3-phosphoglycerol (n-C14:0) + H2O => Glycerophosphoglycerol + H+ + tetradecanoate (n-C14:0) in the cytosol. Lysophospholipase L2 (2-acylglycerophosphoglycerol, n-C14:0) (EC 3.1.1.5), encoded by U33_RS12230 or U33_RS09980.
- 2-Acyl-sn-glycero-3-phosphoglycerol (n-C14:1) + H2O => Glycerophosphoglycerol + H+ + tetradecenoate (n-C14:1) in the cytosol. Lysophospholipase L2 (2-acylglycerophosphoglycerol, n-C14:1) (EC 3.1.1.5), encoded by U33_RS09980 or U33_RS12230.
- 2-Acyl-sn-glycero-3-phosphoglycerol (n-C16:0) + H2O => Glycerophosphoglycerol + H+ + Hexadecanoate (n-C16:0) in the cytosol. Lysophospholipase L2 (2-acylglycerophosphoglycerol, n-C16:0) (EC 3.1.1.5), encoded by U33_RS12230 or U33_RS09980.
- 2-Acyl-sn-glycero-3-phosphoglycerol (n-C16:1) + H2O => Glycerophosphoglycerol + H+ + Hexadecenoate (n-C16:1) in the cytosol. Lysophospholipase L2 (2-acylglycerophosphoglycerol, n-C16:1) (EC 3.1.1.5), encoded by U33_RS09980 or U33_RS12230.
- 2-Acyl-sn-glycero-3-phosphoglycerol (n-C18:0) + H2O => Glycerophosphoglycerol + H+ + octadecanoate (n-C18:0) in the cytosol. Lysophospholipase L2 (2-acylglycerophosphoglycerol, n-C18:0) (EC 3.1.1.5), encoded by U33_RS09980 or U33_RS12230.
- 2-Acyl-sn-glycero-3-phosphoglycerol (n-C18:1) + H2O => Glycerophosphoglycerol + H+ + octadecenoate (n-C18:1) in the cytosol. Lysophospholipase L2 (2-acylglycerophosphoglycerol, n-C18:1) (EC 3.1.1.5), encoded by U33_RS09980 or U33_RS12230.